Pathway: Biotin metabolism - Paenibacillus sp. IHBB 10380
KEGG pathway pih00780
Organism: Paenibacillus sp. IHBB 10380 (Prokaryotes > Bacteria > Bacilli > Paenibacillus)
Derived from the reference map by orthology, which does not show that the pathway is active here.
Class: Metabolism > Metabolism of cofactors and vitamins

Biotin (vitamin H or vitamin B7) is the essential cofactor of biotin-dependent carboxylases, such as pyruvate carboxylase and acetyl-CoA carboxylase. Mammals cannot synthesize biotin, while in bacteria, fungi, and plants it is synthesized from pimelate thioester through different pathways. In E. coli and many organisms, pimelate thioester is derived from malonyl-ACP. The pathway starts with the methylation to malonyl-ACP methyl ester, followed by the fatty acid chain elongation cycle to form pimeloyl-ACP methyl ester, which is then demethylated to form pimeloyl-ACP. Pimeloyl-ACP is converted to biotin through the final four steps in the biotin bicyclic ring assembly, which are conserved among biotin-producing organisms. In B. subtilis, biotin is derived from pimeloyl-ACP formed by oxidative cleavage of long-chain acyl-ACPs. Some bacteria synthesize biotin from pimeloyl-CoA derived from pimelate. Biotin is covalently attached to biotin-dependent carboxylase by biotin protein ligase, also known as holocarboxylase synthase in mammals, to form an active holocarboxylase. After degradation of the biotinylated carboxylase into biocytin, it is further degraded by biotinidase to release free biotin, which is recycled in holocarboxylase synthesis. Biotin is catabolized by beta-oxidation of the valeric acid side chain or oxidation of sulfur in the heterocyclic ring.

Biotin biosynthesis, pimeloyl-ACP/CoA => biotin (module M00123, complete in this genome):
(1) Pimeloyl-[acyl-carrier protein] => 8-Amino-7-oxononanoate. Pimeloyl-[acyl-carrier protein] + L-Alanine <=> 8-Amino-7-oxononanoate + Acyl-carrier protein + CO2 (R10124, EC 2.3.1.47). Catalysed by 8-amino-7-oxononanoate synthase: UB51_10015.
(2) New starting compound: Pimeloyl-CoA => 8-Amino-7-oxononanoate. Pimeloyl-CoA + L-Alanine <=> 8-Amino-7-oxononanoate + CoA + CO2 (R03210, EC 2.3.1.47). Catalysed by 8-amino-7-oxononanoate synthase: UB51_10015.
(3) 8-Amino-7-oxononanoate => 7,8-Diaminononanoate. S-Adenosyl-L-methionine + 8-Amino-7-oxononanoate <=> S-Adenosyl-4-methylthio-2-oxobutanoate + 7,8-Diaminononanoate (R03231, EC 2.6.1.62). Catalysed by adenosylmethionine---8-amino-7-oxononanoate aminotransferase: UB51_10000.
(4) 7,8-Diaminononanoate => Dethiobiotin. ATP + 7,8-Diaminononanoate + CO2 <=> ADP + Orthophosphate + Dethiobiotin (R03182, EC 6.3.3.3). Catalysed by dethiobiotin synthetase: UB51_10005.
(5) Dethiobiotin => Biotin. Dethiobiotin + Sulfur donor + 2 S-Adenosyl-L-methionine + 2 e- + 2 H+ <=> Biotin + 2 L-Methionine + 2 5'-Deoxyadenosine (R01078, EC 2.8.1.6). Catalysed by biotin synthase: UB51_10010.

Pimeloyl-ACP biosynthesis, BioC-BioH pathway, malonyl-ACP => pimeloyl-ACP (module M00572, partly present):
(1) Malonyl-[acyl-carrier protein] => Malonyl-[acp] methyl ester. S-Adenosyl-L-methionine + Malonyl-[acyl-carrier protein] <=> S-Adenosyl-L-homocysteine + Malonyl-[acp] methyl ester (R09543, EC 2.1.1.197). Catalysed by malonyl-CoA O-methyltransferase: UB51_10025.
(2) Malonyl-[acp] methyl ester => 3-Ketoglutaryl-[acp] methyl ester. Malonyl-[acp] methyl ester + Malonyl-[acyl-carrier protein] <=> 3-Ketoglutaryl-[acp] methyl ester + CO2 + Acyl-carrier protein (R10115, EC 2.3.1.179). Catalysed by 3-oxoacyl-[acyl-carrier-protein] synthase II: UB51_13215, UB51_25600.
(3) 3-Ketoglutaryl-[acp] methyl ester => 3-Hydroxyglutaryl-[acp] methyl ester. 3-Ketoglutaryl-[acp] methyl ester + NADPH + H+ <=> 3-Hydroxyglutaryl-[acp] methyl ester + NADP+ (R10116, EC 1.1.1.100). Catalysed by 3-oxoacyl-[acyl-carrier protein] reductase: UB51_12290, UB51_11375, UB51_13225, fabG (UB51_01670), UB51_19020, UB51_10285.
(4) 3-Hydroxyglutaryl-[acp] methyl ester => Enoylglutaryl-[acp] methyl ester. 3-Hydroxyglutaryl-[acp] methyl ester <=> Enoylglutaryl-[acp] methyl ester + H2O (R10117, EC 4.2.1.59). Catalysed by 3-hydroxyacyl-[acyl-carrier-protein] dehydratase: UB51_20245.
(5) Enoylglutaryl-[acp] methyl ester => Glutaryl-[acp] methyl ester. Reaction R10118. No gene is listed for this step.
(6) Glutaryl-[acp] methyl ester => 3-Ketopimeloyl-[acp] methyl ester. Glutaryl-[acp] methyl ester + Malonyl-[acyl-carrier protein] <=> 3-Ketopimeloyl-[acp] methyl ester + CO2 + Acyl-carrier protein (R10119, EC 2.3.1.179). Catalysed by 3-oxoacyl-[acyl-carrier-protein] synthase II: UB51_13215, UB51_25600.
(7) 3-Ketopimeloyl-[acp] methyl ester => 3-Hydroxypimeloyl-[acp] methyl ester. 3-Ketopimeloyl-[acp] methyl ester + NADPH + H+ <=> 3-Hydroxypimeloyl-[acp] methyl ester + NADP+ (R10120, EC 1.1.1.100). Catalysed by 3-oxoacyl-[acyl-carrier protein] reductase: UB51_12290, UB51_11375, UB51_13225, fabG, UB51_19020, UB51_10285.
(8) 3-Hydroxypimeloyl-[acp] methyl ester => Enoylpimeloyl-[acp] methyl ester. 3-Hydroxypimeloyl-[acp] methyl ester <=> Enoylpimeloyl-[acp] methyl ester + H2O (R10121, EC 4.2.1.59). Catalysed by 3-hydroxyacyl-[acyl-carrier-protein] dehydratase: UB51_20245.
(9) Enoylpimeloyl-[acp] methyl ester => Pimeloyl-[acyl-carrier protein] methyl ester. Reaction R10122. No gene is listed for this step.
(10) Pimeloyl-[acyl-carrier protein] methyl ester => Pimeloyl-[acyl-carrier protein]. Pimeloyl-[acyl-carrier protein] methyl ester + H2O <=> Pimeloyl-[acyl-carrier protein] + Methanol (R09725, EC 3.1.1.85). Catalysed by pimeloyl-[acyl-carrier protein] methyl ester esterase: UB51_10020.

Further reactions:
8-Amino-7-(carboxyamino)nonanoate => Dethiobiotin. 8-Amino-7-(carboxyamino)nonanoate + ATP <=> Dethiobiotin + ADP + Orthophosphate (R12934, EC 6.3.3.3). Catalysed by dethiobiotin synthetase: UB51_10005.
Biotin => Biotinyl-5'-AMP. ATP + Biotin <=> Diphosphate + Biotinyl-5'-AMP (R01074, EC 6.3.4.15). Catalysed by BirA family transcriptional regulator, biotin operon repressor / biotin---[acetyl-CoA-carboxylase] ligase: UB51_05660.
Biotinyl-5'-AMP => Holo-[carboxylase]. Biotinyl-5'-AMP + Apo-[carboxylase] <=> AMP + Holo-[carboxylase] (R05145, EC 6.3.4.15). Catalysed by BirA family transcriptional regulator, biotin operon repressor / biotin---[acetyl-CoA-carboxylase] ligase: UB51_05660.

Modules complete in this genome:
Biotin biosynthesis, pimeloyl-ACP/CoA => biotin (M00123)
